1263761.3 (emmamglass/PATHGENN): genome-scale metabolic model of Mycoplasmoides pneumoniae 39443
File 1263761.3.sbml in the GitHub repository emmamglass/PATHGENN.

The model has 482 reactions, 536 metabolites and 147 genes. Metabolites by compartment: cytosol 497, extracellular 39.
The model file names no subsystems; reactions are grouped by the subsystem or pathway that their identifiers have in BiGG, VMH, KEGG or MetaCyc, so a group may be only a fragment of its pathway.

Subsystems (reactions, genes):
- Reactions with no subsystem: 64, 20
- Exchange and demand reactions: 49, 0
- Purine metabolism: 48, 20
- Pyrimidine metabolism: 46, 18
- Transport: 37, 0
- Glycolysis / Gluconeogenesis: 20, 16
- Nicotinate and nicotinamide metabolism: 12, 8
- One carbon pool by folate: 11, 6
- Fatty acid elongation: 9, 1
- Drug metabolism - other enzymes: 8, 5
- Fructose and mannose metabolism: 7, 10
- Arginine and proline metabolism: 7, 6
- Thiamine metabolism: 7, 3
- Pentose phosphate pathway: 6, 5
- Methane metabolism: 6, 6
- Galactose metabolism: 6, 3
- Pentose and glucuronate interconversions: 6, 4
- Pantothenate and CoA biosynthesis: 6, 1
- Glycerophospholipid metabolism: 5, 5
- Glycerolipid metabolism: 5, 3
- Phenylalanine metabolism: 5, 4
- Phenylalanine, tyrosine and tryptophan biosynthesis: 5, 2
- Alanine, aspartate and glutamate metabolism: 5, 1
- Glycine, serine and threonine metabolism: 4, 5
- Aminobenzoate degradation: 4, 2
- Cysteine and methionine metabolism: 4, 3
- Riboflavin metabolism: 4, 5
- Carbon fixation in photosynthetic organisms: 3, 2
- Selenocompound metabolism: 3, 6
- Valine, leucine and isoleucine degradation: 3, 1
- Propanoate metabolism: 3, 3
- Drug metabolism - cytochrome P450: 3, 1
- Glutathione metabolism: 3, 2
- Pyruvate metabolism: 3, 3
- Porphyrin and chlorophyll metabolism: 3, 2
- Ubiquinone and other terpenoid-quinone biosynthesis: 3, 2
- Sulfur metabolism: 3, 2
- Fatty Acid Degradation: 2, 2
- Aminoacyl-tRNA biosynthesis: 2, 3
- Taurine and hypotaurine metabolism: 2, 2
- Chloroalkane and chloroalkene degradation: 2, 2
- Naphthalene degradation: 2, 1
- Tyrosine metabolism: 2, 1
- Lysine biosynthesis: 2, 1
- Nitrogen metabolism: 2, 2
- Lipoic acid metabolism: 2, 1
- C4 photosynthetic carbon assimilation cycle, NAD-ME type: 2, 0
- Cyanoamino acid metabolism: 2, 0
- pyruvate fermentation to acetate and lactate I: 1, 4
- Glyoxylate and dicarboxylate metabolism: 1, 1
- superpathway of cytosolic glycolysis (plants), pyruvate dehydrogenase and TCA cycle: 1, 1
- Styrene degradation: 1, 1
- Tryptophan metabolism: 1, 1
- beta-Alanine metabolism: 1, 1
- unsaturated, even numbered fatty acid beta-oxidation: 1, 1
- Metabolism of xenobiotics by cytochrome P450: 1, 1
- Retinol metabolism: 1, 1
- Citrate cycle (TCA cycle): 1, 1
- Sphingolipid metabolism: 1, 1
- Peptidoglycan biosynthesis: 1, 1
- N-Glycan biosynthesis: 1, 1
- glycerol degradation V: 1, 1
- molybdenum cofactor biosynthesis: 1, 2
- Terpenoid backbone biosynthesis: 1, 1
- Ascorbate and aldarate metabolism: 1, 3
- Biosynthesis of ansamycins: 1, 1
- Starch and sucrose metabolism: 1, 1
- Vitamin B6 metabolism: 1, 1
- heptadecane biosynthesis: 1, 0
- 4-coumarate degradation (anaerobic): 1, 0
- 2-deoxy-D-ribose degradation I: 1, 0
- Tropane, piperidine and pyridine alkaloid biosynthesis: 1, 0
- 2-amino-3-carboxymuconate semialdehyde degradation to glutaryl-CoA: 1, 0
- 2'-deoxy-alpha-D-ribose 1-phosphate degradation: 1, 0
- Fatty acid biosynthesis: 1, 0
- formaldehyde assimilation I (serine pathway): 1, 0
- superpathway of phospholipid biosynthesis I (bacteria): 1, 0
- anaerobic aromatic compound degradation (Thauera aromatica): 1, 0
- iron reduction and absorption: 1, 0
- L-lysine degradation IX: 1, 0
- oxygenic photosynthesis: 1, 0
- superpathway of bacteriochlorophyll a biosynthesis: 1, 0

Biomass reaction Biomass Reaction: 0.4 Protein biosynthesis + 0.15 RNA transcription + 0.05 DNA replication + 0.05 Lipid + 0.2 Cofactor Pool + 20 H2O + 20 ATP => Biomass + 20 ADP + 20 Phosphate